L-citrulline biosynthesis in Hyphomicrobium nitrativorans
Subsystem of Hyphomicrobium-nitrativorans (paromita98/RECONSTRUCTION-OF-GENOME-SCALE-METABOLIC-MODEL), a genome-scale metabolic model of Hyphomicrobium nitrativorans. It holds 12 reactions and 5 genes.

1. L-Glutamine amidohydrolase (rxn00189_c0), EC 3.5.1.38, 3.5.1.2
   H2O + L-Glutamine → NH3 + L-Glutamate  (cytosol)
   Genes: NC_022997_1_2424624_2425292

2. ATP:L-glutamate 5-phosphotransferase (rxn00179_c0), EC 2.7.2.11
   ATP + L-Glutamate ⇌ ADP + L-Glutamyl 5-phosphate  (cytosol)
   Genes: NC_022997_1_3386248_3387342

3. L-glutamate-5-semialdehyde:NADP+ 5-oxidoreductase (phosphorylating) (rxn02373_c0), EC 1.2.1.41
   H+ + NADPH + L-Glutamyl 5-phosphate → Phosphate + NADP + L-Glutamate5-semialdehyde  (cytosol)
   Genes: NC_022997_1_3387552_3388670

4. L-Ornithine:2-oxo-acid aminotransferase (rxn00467_c0), EC 2.6.1.13
   2-Oxoglutarate + Ornithine ⇌ L-Glutamate + L-Glutamate5-semialdehyde  (cytosol)

5. L-glutamate 5-semialdehyde dehydratase (spontaneous) (rxn02374_c0)
   L-Glutamate5-semialdehyde → H+ + H2O + 1-Pyrroline-5-carboxylate  (cytosol)

6. L-Arginine amidinohydrolase (rxn00394_c0), EC 3.5.3.1
   H2O + L-Arginine → Ornithine + Urea  (cytosol)

7. L-ornithine:2-oxoglutarate aminotransferase (rxn00468_c0), EC 2.6.1.13
   2-Oxoglutarate + Ornithine → H+ + H2O + L-Glutamate + 3,4-Dihydro-2H-Pyrrole-2-carboxylate  (cytosol)

8. Carbamoyl-phosphate:L-ornithine carbamoyltransferase (rxn01019_c0), EC 2.1.3.3
   Carbamoylphosphate + Ornithine → H+ + Phosphate + Citrulline  (cytosol)

9. D-Glutamine amidohydrolase (rxn01153_c0), EC 3.5.1.38, 3.5.1.2
   H2O + D-Glutamine → NH3 + D-Glutamate  (cytosol)
   Genes: NC_022997_1_2424624_2425292

10. (S)-4-Amino-5-oxopentanoate:NADP+ 5-oxidoreductase (rxn02990_c0), EC 1.2.1.41
   NADPH + L-Glutamyl 1-phosphate → Phosphate + NADP + L-Glutamate1-semialdehyde  (cytosol)
   Genes: NC_022997_1_3387552_3388670

11. L-erythro-4-Hydroxyglutamate:NAD+ oxidoreductase (rxn03424_c0), EC 1.5.5.2
   2 H+ + NADH + 4-Hydroxy-L-glutamate ⇌ H2O + NAD + L-4-Hydroxyglutamatesemialdehyde  (cytosol)
   Genes: NC_022997_1_1481148_1479730 or NC_022997_1_3136307_3133275

12. proline oxidase (rxn13741_c0), EC 1.5.5.2
   L-Proline + Ubiquinone-8 → H+ + 1-Pyrroline-5-carboxylate + Ubiquinol-8  (cytosol)
   Genes: NC_022997_1_3136307_3133275

Genes: NC_022997_1_3386248_3387342, NC_022997_1_2424624_2425292, NC_022997_1_3387552_3388670, NC_022997_1_1481148_1479730, NC_022997_1_3136307_3133275